One subsystem of ModelinRefCondition_3mop_c (bgoli/cbmpy-dev), a genome-scale metabolic model of an organism or community that the file does not name: 11 reactions.
The model file names no subsystems; reactions are grouped by the subsystem or pathway that their identifiers have in BiGG, VMH, KEGG or MetaCyc, so a group may be only a fragment of its pathway.

1. iron (II) transport via ABC system (periplasm)
   ATP [cytosol] + H2O [cytosol] + Fe2+ [periplasm] -> ADP [cytosol] + H+ [cytosol] + Phosphate [cytosol] + Fe2+ [cytosol]

2. Cobalt (Co+2) ABC transporter (periplasm)
   ATP [cytosol] + H2O [cytosol] + Co2+ [cytosol] -> ADP [cytosol] + H+ [cytosol] + Phosphate [cytosol] + Co2+ [periplasm]

3. sulfate transport via ABC system (periplasm), EC 3.6.3.25
   ATP [cytosol] + H2O [cytosol] + Sulfate [periplasm] -> ADP [cytosol] + H+ [cytosol] + Phosphate [cytosol] + Sulfate [cytosol]

4. sodium transport out via proton antiport (cytoplasm to periplasm)
   H+ [periplasm] + Sodium [cytosol] <-> H+ [cytosol] + Sodium [periplasm]

5. phosphate transport via ABC system (uptake, periplasm), EC 3.6.3.27
   ATP [cytosol] + H2O [cytosol] + Phosphate [periplasm] -> ADP [cytosol] + H+ [cytosol] + 2 Phosphate [cytosol]

6. ammonia ireversible transport (periplasm)
   H+ [periplasm] + Ammonium [periplasm] -> H+ [cytosol] + Ammonium [cytosol]

7. calcium (Ca+2) transport out via proton antiport (periplasm)
   H+ [periplasm] + Calcium [cytosol] -> H+ [cytosol] + Calcium [periplasm]

8. magnesium (+2) transport in via P-type Atpase
   ATP [cytosol] + H2O [cytosol] + magnesium [periplasm] -> ADP [cytosol] + H+ [cytosol] + Phosphate [cytosol] + magnesium [cytosol]

9. molybdate transport via ABC system (periplasm), EC 3.6.3.29
   ATP [cytosol] + H2O [cytosol] + Molybdate [periplasm] -> ADP [cytosol] + H+ [cytosol] + Phosphate [cytosol] + Molybdate [cytosol]

10. Zinc (Zn+2) ABC transporter (periplasm), EC 3.6.3.5
   ATP [cytosol] + H2O [cytosol] + Zinc [cytosol] -> ADP [cytosol] + H+ [cytosol] + Phosphate [cytosol] + Zinc [periplasm]

11. zinc (Zn+2) transport via ABC system (periplasm), EC 3.6.3.5
   ATP [cytosol] + H2O [cytosol] + Zinc [periplasm] -> ADP [cytosol] + H+ [cytosol] + Phosphate [cytosol] + Zinc [cytosol]

Subsystem: Inorganic Ion Transport and Metabolism